Transport reactions in Homo sapiens (part 13 of 15)
Subsystem of ecModel (SysBioChalmers/EnzymeConstrained_humanModels), a genome-scale metabolic model of Homo sapiens. It holds 3184 reactions and 344 genes.

reaction | equation | compartment | EC | gene rule | PMID
PCHOLN225_HSABCtNo1: Transport of 1-Docosapentenoylglycerophosphocholine (Delta 7, 10, 13, 16, 19), Sn1-Lpc (22:5)-W3 (No1) | ATP [cytosol] + H2O [cytosol] + 1-Docosapentenoylglycerophosphocholine (Delta 7, 10, 13, 16, 19), Sn1-Lpc (22:5)-W3 [cytosol] + 2.1786e-06 prot_O43520 [extracellular] -> ADP [cytosol] + H+ [cytosol] + Pi [cytosol] + 1-Docosapentenoylglycerophosphocholine (Delta 7, 10, 13, 16, 19), Sn1-Lpc (22:5)-W3 [extracellular] | several | - | ATP8B1 | -
PCHOLN2254_HSt1e: Transport of 1-Docosapentenoylglycerophosphocholine (Delta 4, 7, 10, 13, 16), Sn1-Lpc (22:5)-W6, Vescicular | 1-Docosapentenoylglycerophosphocholine (Delta 4, 7, 10, 13, 16), Sn1-Lpc (22:5)-W6 [extracellular] -> 1-Docosapentenoylglycerophosphocholine (Delta 4, 7, 10, 13, 16), Sn1-Lpc (22:5)-W6 [cytosol] | several | 3.6.3.44, 3.6.3.1 | - | -
PCHOLN2254_HSABCtNo1: Transport of 1-Docosapentenoylglycerophosphocholine (Delta 4, 7, 10, 13, 16), Sn1-Lpc (22:5)-W6 (No1) | ATP [cytosol] + H2O [cytosol] + 1-Docosapentenoylglycerophosphocholine (Delta 4, 7, 10, 13, 16), Sn1-Lpc (22:5)-W6 [cytosol] + 2.1786e-06 prot_O43520 [extracellular] -> ADP [cytosol] + H+ [cytosol] + Pi [cytosol] + 1-Docosapentenoylglycerophosphocholine (Delta 4, 7, 10, 13, 16), Sn1-Lpc (22:5)-W6 [extracellular] | several | - | ATP8B1 | -
PCHLN225_HSt1e: Transport of 1-Docosahexenoylglycerophosphocholine (Delta 4, 7, 10, 13, 16, 19), Sn1-Lpc (22:6), Vescicular | 1-Docosahexenoylglycerophosphocholine (Delta 4, 7, 10, 13, 16, 19), Sn1-Lpc (22:6) [extracellular] -> 1-Docosahexenoylglycerophosphocholine (Delta 4, 7, 10, 13, 16, 19), Sn1-Lpc (22:6) [cytosol] | several | 3.6.3.44, 3.6.3.1 | - | -
PCHLN225_HSABCtNo1: Transport of 1-Docosahexenoylglycerophosphocholine (Delta 4, 7, 10, 13, 16, 19), Sn1-Lpc (22:6) (No1) | ATP [cytosol] + H2O [cytosol] + 1-Docosahexenoylglycerophosphocholine (Delta 4, 7, 10, 13, 16, 19), Sn1-Lpc (22:6) [cytosol] + 2.1786e-06 prot_O43520 [extracellular] -> ADP [cytosol] + H+ [cytosol] + Pi [cytosol] + 1-Docosahexenoylglycerophosphocholine (Delta 4, 7, 10, 13, 16, 19), Sn1-Lpc (22:6) [extracellular] | several | - | ATP8B1 | -
PCHOLN264_HSt1e: Transport of 1-Lignocericylglycerophosphocholine (24:0), Lysopc A C24, Vescicular | 1-Lignocericylglycerophosphocholine (24:0), Lysopc A C24 [extracellular] -> 1-Lignocericylglycerophosphocholine (24:0), Lysopc A C24 [cytosol] | several | 3.6.3.44, 3.6.3.1 | - | -
PCHOLN264_HSABCtNo1: Transport of 1-Lignocericylglycerophosphocholine (24:0), Lysopc A C24 (No1) | ATP [cytosol] + H2O [cytosol] + 1-Lignocericylglycerophosphocholine (24:0), Lysopc A C24 [cytosol] + 2.1786e-06 prot_O43520 [extracellular] -> ADP [cytosol] + H+ [cytosol] + Pi [cytosol] + 1-Lignocericylglycerophosphocholine (24:0), Lysopc A C24 [extracellular] | several | - | ATP8B1 | -
PCHOLOLE_HSt1e: Transport of 1-Oleoylglycerophosphocholine (Delta 9), Vescicular | 1-Oleoylglycerophosphocholine (Delta 9) [extracellular] -> 1-Oleoylglycerophosphocholine (Delta 9) [cytosol] | several | 3.6.3.44, 3.6.3.1 | - | -
PCHOLOLE_HSABCtNo1: Transport of 1-Oleoylglycerophosphocholine (Delta 9) (No1) | ATP [cytosol] + H2O [cytosol] + 1-Oleoylglycerophosphocholine (Delta 9) [cytosol] + 2.1786e-06 prot_O43520 [extracellular] -> ADP [cytosol] + H+ [cytosol] + Pi [cytosol] + 1-Oleoylglycerophosphocholine (Delta 9) [extracellular] | several | - | ATP8B1 | -
PEPALM_HSt1e: Transport of 1-Palmitoylglycerophosphocholine, Vescicular | 1-Palmitoylglycerophosphocholine [extracellular] -> 1-Palmitoylglycerophosphocholine [cytosol] | several | 3.6.3.44, 3.6.3.1 | - | -
PEPALM_HSASBCtNo1: Transport of 1-Palmitoylglycerophosphocholine (No1) | ATP [cytosol] + H2O [cytosol] + 1-Palmitoylglycerophosphocholine [cytosol] + 2.1786e-06 prot_O43520 [extracellular] -> ADP [cytosol] + H+ [cytosol] + Pi [cytosol] + 1-Palmitoylglycerophosphocholine [extracellular] | several | - | ATP8B1 | -
PCHOLPALME-HSt1e: Transport of 1-Palmitoleoylglycerophosphocholine (Delta 9), Vescicular | 1-Palmitoleoylglycerophosphocholine (Delta 9) [extracellular] -> 1-Palmitoleoylglycerophosphocholine (Delta 9) [cytosol] | several | 3.6.3.44, 3.6.3.1 | - | -
PCHOLPALME-HSABCtNo1: Transport of 1-Palmitoleoylglycerophosphocholine (Delta 9) (No1) | ATP [cytosol] + H2O [cytosol] + 1-Palmitoleoylglycerophosphocholine (Delta 9) [cytosol] + 2.1786e-06 prot_O43520 [extracellular] -> ADP [cytosol] + H+ [cytosol] + Pi [cytosol] + 1-Palmitoleoylglycerophosphocholine (Delta 9) [extracellular] | several | - | ATP8B1 | -
PCHOLSTE_HSt1e: Transport of 1-Stearoylglycerophosphocholine, Vescicular | 1-Stearoylglycerophosphocholine [extracellular] -> 1-Stearoylglycerophosphocholine [cytosol] | several | 3.6.3.44, 3.6.3.1 | - | -
PCHOLSTE_HSABCtNo1: Transport of 1-Stearoylglycerophosphocholine (No1) | ATP [cytosol] + H2O [cytosol] + 1-Stearoylglycerophosphocholine [cytosol] + 2.1786e-06 prot_O43520 [extracellular] -> ADP [cytosol] + H+ [cytosol] + Pi [cytosol] + 1-Stearoylglycerophosphocholine [extracellular] | several | - | ATP8B1 | -
PE12_HSt1e: Transport of 1-Didecanoylglycerophosphoethanolamine (C12:0 Pe), Vescicular | 1-Didecanoylglycerophosphoethanolamine (C12:0 Pe) [extracellular] -> 1-Didecanoylglycerophosphoethanolamine (C12:0 Pe) [cytosol] | several | 3.6.3.44, 3.6.3.1 | - | -
arm_PE12_HSABCt: Transport of 1-Didecanoylglycerophosphoethanolamine (C12:0 Pe) (arm) | ATP + H2O + 1-Didecanoylglycerophosphoethanolamine (C12:0 Pe) -> pmet_PE12_HSABCt | cytosol | - | ATP11A or ATP11C | -
PE12_HSABCtNo1: Transport of 1-Didecanoylglycerophosphoethanolamine (C12:0 Pe) (No1) | pmet_PE12_HSABCt [cytosol] + 2.1786e-06 prot_P98196 [extracellular] -> ADP [cytosol] + H+ [cytosol] + Pi [cytosol] + 1-Didecanoylglycerophosphoethanolamine (C12:0 Pe) [extracellular] | several | - | ATP11A | -
PE12_HSABCtNo2: Transport of 1-Didecanoylglycerophosphoethanolamine (C12:0 Pe) (No2) | pmet_PE12_HSABCt [cytosol] + 2.1786e-06 prot_Q8NB49 [extracellular] -> ADP [cytosol] + H+ [cytosol] + Pi [cytosol] + 1-Didecanoylglycerophosphoethanolamine (C12:0 Pe) [extracellular] | several | - | ATP11C | -
Pe13_HSt1e: Transport of 1-Tridecanoylglycerophosphoethanolamine (C13:0 Pe), Vescicular | 1-Tridecanoylglycerophosphoethanolamine (C13:0 Pe) [extracellular] -> 1-Tridecanoylglycerophosphoethanolamine (C13:0 Pe) [cytosol] | several | 3.6.3.44, 3.6.3.1 | - | -
arm_Pe13_HSABCt: Transport of 1-Tridecanoylglycerophosphoethanolamine (C13:0 Pe) (arm) | ATP + H2O + 1-Tridecanoylglycerophosphoethanolamine (C13:0 Pe) -> pmet_Pe13_HSABCt | cytosol | - | ATP11A or ATP11C | -
Pe13_HSABCtNo1: Transport of 1-Tridecanoylglycerophosphoethanolamine (C13:0 Pe) (No1) | 2.1786e-06 prot_P98196 [extracellular] + pmet_Pe13_HSABCt [cytosol] -> ADP [cytosol] + H+ [cytosol] + Pi [cytosol] + 1-Tridecanoylglycerophosphoethanolamine (C13:0 Pe) [extracellular] | several | - | ATP11A | -
Pe13_HSABCtNo2: Transport of 1-Tridecanoylglycerophosphoethanolamine (C13:0 Pe) (No2) | 2.1786e-06 prot_Q8NB49 [extracellular] + pmet_Pe13_HSABCt [cytosol] -> ADP [cytosol] + H+ [cytosol] + Pi [cytosol] + 1-Tridecanoylglycerophosphoethanolamine (C13:0 Pe) [extracellular] | several | - | ATP11C | -
PE14_HSt1e: Transport of 1-Myristoylglycerophosphoethanolamine (C14:0 Pe), Vescicular | 1-Myristoylglycerophosphoethanolamine (C14:0 Pe) [extracellular] -> 1-Myristoylglycerophosphoethanolamine (C14:0 Pe) [cytosol] | several | 3.6.3.44, 3.6.3.1 | - | -
arm_PE14_HSABCt: Transport of 1-Myristoylglycerophosphoethanolamine (C14:0 Pe) (arm) | ATP + H2O + 1-Myristoylglycerophosphoethanolamine (C14:0 Pe) -> pmet_PE14_HSABCt | cytosol | - | ATP11A or ATP11C | -
PE14_HSABCtNo1: Transport of 1-Myristoylglycerophosphoethanolamine (C14:0 Pe) (No1) | 2.1786e-06 prot_P98196 [extracellular] + pmet_PE14_HSABCt [cytosol] -> ADP [cytosol] + H+ [cytosol] + Pi [cytosol] + 1-Myristoylglycerophosphoethanolamine (C14:0 Pe) [extracellular] | several | - | ATP11A | -
PE14_HSABCtNo2: Transport of 1-Myristoylglycerophosphoethanolamine (C14:0 Pe) (No2) | 2.1786e-06 prot_Q8NB49 [extracellular] + pmet_PE14_HSABCt [cytosol] -> ADP [cytosol] + H+ [cytosol] + Pi [cytosol] + 1-Myristoylglycerophosphoethanolamine (C14:0 Pe) [extracellular] | several | - | ATP11C | -
PE15_HSt1e: Transport of 1-Pentadecanoylglycerophosphoethanolamine (C15:0 Pe), Vescicular | 1-Pentadecanoylglycerophosphoethanolamine (C15:0 Pe) [extracellular] -> 1-Pentadecanoylglycerophosphoethanolamine (C15:0 Pe) [cytosol] | several | 3.6.3.44, 3.6.3.1 | - | -
arm_PE15_HSABCt: Transport of 1-Pentadecanoylglycerophosphoethanolamine (C15:0 Pe) (arm) | ATP + H2O + 1-Pentadecanoylglycerophosphoethanolamine (C15:0 Pe) -> pmet_PE15_HSABCt | cytosol | - | ATP11A or ATP11C | -
PE15_HSABCtNo1: Transport of 1-Pentadecanoylglycerophosphoethanolamine (C15:0 Pe) (No1) | 2.1786e-06 prot_P98196 [extracellular] + pmet_PE15_HSABCt [cytosol] -> ADP [cytosol] + H+ [cytosol] + Pi [cytosol] + 1-Pentadecanoylglycerophosphoethanolamine (C15:0 Pe) [extracellular] | several | - | ATP11A | -
PE15_HSABCtNo2: Transport of 1-Pentadecanoylglycerophosphoethanolamine (C15:0 Pe) (No2) | 2.1786e-06 prot_Q8NB49 [extracellular] + pmet_PE15_HSABCt [cytosol] -> ADP [cytosol] + H+ [cytosol] + Pi [cytosol] + 1-Pentadecanoylglycerophosphoethanolamine (C15:0 Pe) [extracellular] | several | - | ATP11C | -
PE161_HSt1e: Transport of 1-Hexadecenoylglycerophosphoethanolamine (C16:1 Pe, Delta 9), Vescicular | 1-Hexadecenoylglycerophosphoethanolamine (C16:1 Pe, Delta 9) [extracellular] -> 1-Hexadecenoylglycerophosphoethanolamine (C16:1 Pe, Delta 9) [cytosol] | several | 3.6.3.44, 3.6.3.1 | - | -
arm_PE161_HSABCt: Transport of 1-Hexadecenoylglycerophosphoethanolamine (C16:1 Pe, Delta 9) (arm) | ATP + H2O + 1-Hexadecenoylglycerophosphoethanolamine (C16:1 Pe, Delta 9) -> pmet_PE161_HSABCt | cytosol | - | ATP11A or ATP11C | -
PE161_HSABCtNo1: Transport of 1-Hexadecenoylglycerophosphoethanolamine (C16:1 Pe, Delta 9) (No1) | 2.1786e-06 prot_P98196 [extracellular] + pmet_PE161_HSABCt [cytosol] -> ADP [cytosol] + H+ [cytosol] + Pi [cytosol] + 1-Hexadecenoylglycerophosphoethanolamine (C16:1 Pe, Delta 9) [extracellular] | several | - | ATP11A | -
PE161_HSABCtNo2: Transport of 1-Hexadecenoylglycerophosphoethanolamine (C16:1 Pe, Delta 9) (No2) | 2.1786e-06 prot_Q8NB49 [extracellular] + pmet_PE161_HSABCt [cytosol] -> ADP [cytosol] + H+ [cytosol] + Pi [cytosol] + 1-Hexadecenoylglycerophosphoethanolamine (C16:1 Pe, Delta 9) [extracellular] | several | - | ATP11C | -
PE17_HSt1e: Transport of 1-Heptadecanoylglycerophosphoethanolamine (C17:0 Pe), Vescicular | 1-Heptadecanoylglycerophosphoethanolamine (C17:0 Pe) [extracellular] -> 1-Heptadecanoylglycerophosphoethanolamine (C17:0 Pe) [cytosol] | several | 3.6.3.44, 3.6.3.1 | - | -
arm_PE17_HSABCt: Transport of 1-Heptadecanoylglycerophosphoethanolamine (C17:0 Pe) (arm) | ATP + H2O + 1-Heptadecanoylglycerophosphoethanolamine (C17:0 Pe) -> pmet_PE17_HSABCt | cytosol | - | ATP11A or ATP11C | -
PE17_HSABCtNo1: Transport of 1-Heptadecanoylglycerophosphoethanolamine (C17:0 Pe) (No1) | 2.1786e-06 prot_P98196 [extracellular] + pmet_PE17_HSABCt [cytosol] -> ADP [cytosol] + H+ [cytosol] + Pi [cytosol] + 1-Heptadecanoylglycerophosphoethanolamine (C17:0 Pe) [extracellular] | several | - | ATP11A | -
PE17_HSABCtNo2: Transport of 1-Heptadecanoylglycerophosphoethanolamine (C17:0 Pe) (No2) | 2.1786e-06 prot_Q8NB49 [extracellular] + pmet_PE17_HSABCt [cytosol] -> ADP [cytosol] + H+ [cytosol] + Pi [cytosol] + 1-Heptadecanoylglycerophosphoethanolamine (C17:0 Pe) [extracellular] | several | - | ATP11C | -
PE203_HSt1e: 1-Eicosatrienoylglycerophosphoethanolamine (Delta 11, 14, 17), Lpe (20:3), Vescicular | 1-Eicosatrienoylglycerophosphoethanolamine (Delta 11, 14, 17), Lpe (20:3) [extracellular] -> 1-Eicosatrienoylglycerophosphoethanolamine (Delta 11, 14, 17), Lpe (20:3) [cytosol] | several | 3.6.3.44, 3.6.3.1 | - | -
arm_PE203_HSABCt: 1-Eicosatrienoylglycerophosphoethanolamine (Delta 11, 14, 17), Lpe (20:3) (arm) | ATP + H2O + 1-Eicosatrienoylglycerophosphoethanolamine (Delta 11, 14, 17), Lpe (20:3) -> pmet_PE203_HSABCt | cytosol | - | ATP11A or ATP11C | -
PE203_HSABCtNo1: 1-Eicosatrienoylglycerophosphoethanolamine (Delta 11, 14, 17), Lpe (20:3) (No1) | 2.1786e-06 prot_P98196 [extracellular] + pmet_PE203_HSABCt [cytosol] -> ADP [cytosol] + H+ [cytosol] + Pi [cytosol] + 1-Eicosatrienoylglycerophosphoethanolamine (Delta 11, 14, 17), Lpe (20:3) [extracellular] | several | - | ATP11A | -
PE203_HSABCtNo2: 1-Eicosatrienoylglycerophosphoethanolamine (Delta 11, 14, 17), Lpe (20:3) (No2) | 2.1786e-06 prot_Q8NB49 [extracellular] + pmet_PE203_HSABCt [cytosol] -> ADP [cytosol] + H+ [cytosol] + Pi [cytosol] + 1-Eicosatrienoylglycerophosphoethanolamine (Delta 11, 14, 17), Lpe (20:3) [extracellular] | several | - | ATP11C | -
PE226_HSt1e: Transport of 1-Docosahexenoylglyceroethanolamine (Delta 4, 7, 10, 13, 16, 19), Lpe (22:6), Vescicular | 1-Docosahexenoylglyceroethanolamine (Delta 4, 7, 10, 13, 16, 19), Lpe (22:6) [extracellular] -> 1-Docosahexenoylglyceroethanolamine (Delta 4, 7, 10, 13, 16, 19), Lpe (22:6) [cytosol] | several | 3.6.3.44, 3.6.3.1 | - | -
arm_PE226_HSABCt: Transport of 1-Docosahexenoylglyceroethanolamine (Delta 4, 7, 10, 13, 16, 19), Lpe (22:6) (arm) | ATP + H2O + 1-Docosahexenoylglyceroethanolamine (Delta 4, 7, 10, 13, 16, 19), Lpe (22:6) -> pmet_PE226_HSABCt | cytosol | - | ATP11A or ATP11C | -
PE226_HSABCtNo1: Transport of 1-Docosahexenoylglyceroethanolamine (Delta 4, 7, 10, 13, 16, 19), Lpe (22:6) (No1) | 2.1786e-06 prot_P98196 [extracellular] + pmet_PE226_HSABCt [cytosol] -> ADP [cytosol] + H+ [cytosol] + Pi [cytosol] + 1-Docosahexenoylglyceroethanolamine (Delta 4, 7, 10, 13, 16, 19), Lpe (22:6) [extracellular] | several | - | ATP11A | -
PE226_HSABCtNo2: Transport of 1-Docosahexenoylglyceroethanolamine (Delta 4, 7, 10, 13, 16, 19), Lpe (22:6) (No2) | 2.1786e-06 prot_Q8NB49 [extracellular] + pmet_PE226_HSABCt [cytosol] -> ADP [cytosol] + H+ [cytosol] + Pi [cytosol] + 1-Docosahexenoylglyceroethanolamine (Delta 4, 7, 10, 13, 16, 19), Lpe (22:6) [extracellular] | several | - | ATP11C | -
PE2LINL_HSt1e: Transport of 2-Linoleoylglycerophosphoethanolamine, Vescicular | 2-Linoleoylglycerophosphoethanolamine [extracellular] -> 2-Linoleoylglycerophosphoethanolamine [cytosol] | several | 3.6.3.44, 3.6.3.1 | - | -
arm_PE2LINL_HSABCt: Transport of 2-Linoleoylglycerophosphoethanolamine (arm) | ATP + H2O + 2-Linoleoylglycerophosphoethanolamine -> pmet_PE2LINL_HSABCt | cytosol | - | ATP11A or ATP11C | -
PE2LINL_HSABCtNo1: Transport of 2-Linoleoylglycerophosphoethanolamine (No1) | 2.1786e-06 prot_P98196 [extracellular] + pmet_PE2LINL_HSABCt [cytosol] -> ADP [cytosol] + H+ [cytosol] + Pi [cytosol] + 2-Linoleoylglycerophosphoethanolamine [extracellular] | several | - | ATP11A | -
PE2LINL_HSABCtNo2: Transport of 2-Linoleoylglycerophosphoethanolamine (No2) | 2.1786e-06 prot_Q8NB49 [extracellular] + pmet_PE2LINL_HSABCt [cytosol] -> ADP [cytosol] + H+ [cytosol] + Pi [cytosol] + 2-Linoleoylglycerophosphoethanolamine [extracellular] | several | - | ATP11C | -
PEAR_HSt1e: Transport of 1-Arachidonoyl-Sn-Glycero-3-Phosphoethanolamine, Vescicular | 1-Arachidonoyl-Sn-Glycero-3-Phosphoethanolamine [extracellular] -> 1-Arachidonoyl-Sn-Glycero-3-Phosphoethanolamine [cytosol] | several | 3.6.3.44, 3.6.3.1 | - | -
arm_PEAR_HSABCt: Transport of 1-Arachidonoyl-Sn-Glycero-3-Phosphoethanolamine (arm) | ATP + H2O + 1-Arachidonoyl-Sn-Glycero-3-Phosphoethanolamine -> pmet_PEAR_HSABCt | cytosol | - | ATP11A or ATP11C | -
PEAR_HSABCtNo1: Transport of 1-Arachidonoyl-Sn-Glycero-3-Phosphoethanolamine (No1) | 2.1786e-06 prot_P98196 [extracellular] + pmet_PEAR_HSABCt [cytosol] -> ADP [cytosol] + H+ [cytosol] + Pi [cytosol] + 1-Arachidonoyl-Sn-Glycero-3-Phosphoethanolamine [extracellular] | several | - | ATP11A | -
PEAR_HSABCtNo2: Transport of 1-Arachidonoyl-Sn-Glycero-3-Phosphoethanolamine (No2) | 2.1786e-06 prot_Q8NB49 [extracellular] + pmet_PEAR_HSABCt [cytosol] -> ADP [cytosol] + H+ [cytosol] + Pi [cytosol] + 1-Arachidonoyl-Sn-Glycero-3-Phosphoethanolamine [extracellular] | several | - | ATP11C | -
PEDH203_HSt1e: Transport of 1-Dihomo-Linolenoylglycerophosphoethanolamine (20:3, Delta 8, 11, 14), Vescicular | 1-Dihomo-Linolenoylglycerophosphoethanolamine (20:3, Delta 8, 11, 14) [extracellular] -> 1-Dihomo-Linolenoylglycerophosphoethanolamine (20:3, Delta 8, 11, 14) [cytosol] | several | 3.6.3.44, 3.6.3.1 | - | -
arm_PEDH203_HSABCt: Transport of 1-Dihomo-Linolenoylglycerophosphoethanolamine (20:3, Delta 8, 11, 14) (arm) | ATP + H2O + 1-Dihomo-Linolenoylglycerophosphoethanolamine (20:3, Delta 8, 11, 14) -> pmet_PEDH203_HSABCt | cytosol | - | ATP11A or ATP11C | -
PEDH203_HSABCtNo1: Transport of 1-Dihomo-Linolenoylglycerophosphoethanolamine (20:3, Delta 8, 11, 14) (No1) | 2.1786e-06 prot_P98196 [extracellular] + pmet_PEDH203_HSABCt [cytosol] -> ADP [cytosol] + H+ [cytosol] + Pi [cytosol] + 1-Dihomo-Linolenoylglycerophosphoethanolamine (20:3, Delta 8, 11, 14) [extracellular] | several | - | ATP11A | -
PEDH203_HSABCtNo2: Transport of 1-Dihomo-Linolenoylglycerophosphoethanolamine (20:3, Delta 8, 11, 14) (No2) | 2.1786e-06 prot_Q8NB49 [extracellular] + pmet_PEDH203_HSABCt [cytosol] -> ADP [cytosol] + H+ [cytosol] + Pi [cytosol] + 1-Dihomo-Linolenoylglycerophosphoethanolamine (20:3, Delta 8, 11, 14) [extracellular] | several | - | ATP11C | -
PELINL_HSt1e: Transport of 1-Linoleoylglycerophosphoethanolamine (Delta 9, 12), Vescicular | 1-Linoleoylglycerophosphoethanolamine (Delta 9,12) [extracellular] -> 1-Linoleoylglycerophosphoethanolamine (Delta 9,12) [cytosol] | several | 3.6.3.44, 3.6.3.1 | - | -
arm_PELINL_HSABCt: Transport of 1-Linoleoylglycerophosphoethanolamine (Delta 9, 12) (arm) | ATP + H2O + 1-Linoleoylglycerophosphoethanolamine (Delta 9,12) -> pmet_PELINL_HSABCt | cytosol | - | ATP11A or ATP11C | -
PELINL_HSABCtNo1: Transport of 1-Linoleoylglycerophosphoethanolamine (Delta 9, 12) (No1) | 2.1786e-06 prot_P98196 [extracellular] + pmet_PELINL_HSABCt [cytosol] -> ADP [cytosol] + H+ [cytosol] + Pi [cytosol] + 1-Linoleoylglycerophosphoethanolamine (Delta 9,12) [extracellular] | several | - | ATP11A | -
PELINL_HSABCtNo2: Transport of 1-Linoleoylglycerophosphoethanolamine (Delta 9, 12) (No2) | 2.1786e-06 prot_Q8NB49 [extracellular] + pmet_PELINL_HSABCt [cytosol] -> ADP [cytosol] + H+ [cytosol] + Pi [cytosol] + 1-Linoleoylglycerophosphoethanolamine (Delta 9,12) [extracellular] | several | - | ATP11C | -
PEOLE_HSt1e: Transport of 1-Oleoylglycerophosphoethanolamine (Delta 9), Vescicular | 1-Oleoylglycerophosphoethanolamine (Delta 9) [extracellular] -> 1-Oleoylglycerophosphoethanolamine (Delta 9) [cytosol] | several | 3.6.3.1 | - | -
arm_PEOLE_HSABCt: Transport of 1-Oleoylglycerophosphoethanolamine (Delta 9) (arm) | ATP + H2O + 1-Oleoylglycerophosphoethanolamine (Delta 9) -> pmet_PEOLE_HSABCt | cytosol | - | ATP11A or ATP11C | -
PEOLE_HSABCtNo1: Transport of 1-Oleoylglycerophosphoethanolamine (Delta 9) (No1) | 2.1786e-06 prot_P98196 [extracellular] + pmet_PEOLE_HSABCt [cytosol] -> ADP [cytosol] + H+ [cytosol] + Pi [cytosol] + 1-Oleoylglycerophosphoethanolamine (Delta 9) [extracellular] | several | - | ATP11A | -
PEOLE_HSABCtNo2: Transport of 1-Oleoylglycerophosphoethanolamine (Delta 9) (No2) | 2.1786e-06 prot_Q8NB49 [extracellular] + pmet_PEOLE_HSABCt [cytosol] -> ADP [cytosol] + H+ [cytosol] + Pi [cytosol] + 1-Oleoylglycerophosphoethanolamine (Delta 9) [extracellular] | several | - | ATP11C | -
PELPALM_HSt1e: Transport of 1-Palmitoylglycerophosphoethanolamine, Vescicular | 1-Palmitoylglycerophosphoethanolamine [extracellular] -> 1-Palmitoylglycerophosphoethanolamine [cytosol] | several | 3.6.3.1 | - | -
arm_PELPALM_HSABCt: Transport of 1-Palmitoylglycerophosphoethanolamine (arm) | ATP + H2O + 1-Palmitoylglycerophosphoethanolamine -> pmet_PELPALM_HSABCt | cytosol | - | ATP11A or ATP11C | -
PELPALM_HSABCtNo1: Transport of 1-Palmitoylglycerophosphoethanolamine (No1) | 2.1786e-06 prot_P98196 [extracellular] + pmet_PELPALM_HSABCt [cytosol] -> ADP [cytosol] + H+ [cytosol] + Pi [cytosol] + 1-Palmitoylglycerophosphoethanolamine [extracellular] | several | - | ATP11A | -
PELPALM_HSABCtNo2: Transport of 1-Palmitoylglycerophosphoethanolamine (No2) | 2.1786e-06 prot_Q8NB49 [extracellular] + pmet_PELPALM_HSABCt [cytosol] -> ADP [cytosol] + H+ [cytosol] + Pi [cytosol] + 1-Palmitoylglycerophosphoethanolamine [extracellular] | several | - | ATP11C | -
PESTE_HSt1e: Transport of 1-Stearoylglycerophosphoethanolamine, Vescicular | 1-Stearoylglycerophosphoethanolamine [extracellular] -> 1-Stearoylglycerophosphoethanolamine [cytosol] | several | 3.6.3.1 | - | -
arm_PESTE_HSABCt: Transport of 1-Stearoylglycerophosphoethanolamine (arm) | ATP + H2O + 1-Stearoylglycerophosphoethanolamine -> pmet_PESTE_HSABCt | cytosol | - | ATP11A or ATP11C | -
PESTE_HSABCtNo1: Transport of 1-Stearoylglycerophosphoethanolamine (No1) | 2.1786e-06 prot_P98196 [extracellular] + pmet_PESTE_HSABCt [cytosol] -> ADP [cytosol] + H+ [cytosol] + Pi [cytosol] + 1-Stearoylglycerophosphoethanolamine [extracellular] | several | - | ATP11A | -
PESTE_HSABCtNo2: Transport of 1-Stearoylglycerophosphoethanolamine (No2) | 2.1786e-06 prot_Q8NB49 [extracellular] + pmet_PESTE_HSABCt [cytosol] -> ADP [cytosol] + H+ [cytosol] + Pi [cytosol] + 1-Stearoylglycerophosphoethanolamine [extracellular] | several | - | ATP11C | -
SPHMYLN180241_hs_ATPt: Transport of Sphingomyelin (D18:0/24:1), Active Transport | ATP [cytosol] + H2O [cytosol] + Sm (D18:0/24:1), Sphingomyelin [cytosol] -> ADP [cytosol] + H+ [cytosol] + Pi [cytosol] + Sm (D18:0/24:1), Sphingomyelin [extracellular] | several | 3.6.3.44 | ABCC1 | -
SPHMYLN180241_hs_t1: Transport of Sphingomyelin (D18:0/24:1) Vescicular Transport | Sm (D18:0/24:1), Sphingomyelin [extracellular] -> Sm (D18:0/24:1), Sphingomyelin [cytosol] | several | 3.6.3.1 | - | -
SPHMYLN18114_hs_ATPt: Transport of Sphingomyelin (D18:1/14:0), Active Transport | ATP [cytosol] + H2O [cytosol] + Sm (D18:1/14:0), Sphingomyelin [cytosol] -> ADP [cytosol] + H+ [cytosol] + Pi [cytosol] + Sm (D18:1/14:0), Sphingomyelin [extracellular] | several | 3.6.3.44 | ABCC1 | -
SPHMYLN18114_hs_t1: Transport of Sphingomyelin (D18:1/14:0), Vescicular Transport | Sm (D18:1/14:0), Sphingomyelin [extracellular] -> Sm (D18:1/14:0), Sphingomyelin [cytosol] | several | 3.6.3.1 | - | -
SPHMYLN18115_hs_ATPt: Transport of Sphingomyelin (D18:1/15:0), Active Transport | ATP [cytosol] + H2O [cytosol] + Sm (D18:1/15:0), Sphingomyelin [cytosol] -> ADP [cytosol] + H+ [cytosol] + Pi [cytosol] + Sm (D18:1/15:0), Sphingomyelin [extracellular] | several | 3.6.3.44 | ABCC1 | -
SPHMYLN18115_hs_t1: Transport of Sphingomyelin (D18:1/15:0), Vescicular Transport | Sm (D18:1/15:0), Sphingomyelin [extracellular] -> Sm (D18:1/15:0), Sphingomyelin [cytosol] | several | 3.6.3.1 | - | -
SPHMYLN18116_hs_ATPt: Transport of Sphingomyelin (D18:1/16:0), Active Transport | ATP [cytosol] + H2O [cytosol] + Sm (D18:1/16:0), Sphingomyelin [cytosol] -> ADP [cytosol] + H+ [cytosol] + Pi [cytosol] + Sm (D18:1/16:0), Sphingomyelin [extracellular] | several | 3.6.3.44 | ABCC1 | -
SPHMYLN18116_hs_t1: Transport of Sphingomyelin (D18:1/16:0), Vescicular Transport | Sm (D18:1/16:0), Sphingomyelin [extracellular] -> Sm (D18:1/16:0), Sphingomyelin [cytosol] | several | 3.6.3.1 | - | -
SPHMYLN181161_hs_ATPt: Transport of Sphingomyelin (D18:1/16:1), Active Transport | ATP [cytosol] + H2O [cytosol] + Sm (D18:1/16:1), Sphingomyelin [cytosol] -> ADP [cytosol] + H+ [cytosol] + Pi [cytosol] + Sm (D18:1/16:1), Sphingomyelin [extracellular] | several | 3.6.3.44 | ABCC1 | -
SPHMYLN181161_hs_t1: Transport of Sphingomyelin (D18:1/16:1), Vescicular Transport | Sm (D18:1/16:1), Sphingomyelin [extracellular] -> Sm (D18:1/16:1), Sphingomyelin [cytosol] | several | 3.6.3.1 | - | -
SPHMYLN18117_hs_ATPt: Transport of Sphingomyelin (D18:1/17:0), Active | ATP [cytosol] + H2O [cytosol] + Sm (D18:1/17:0), Sphingomyelin [cytosol] -> ADP [cytosol] + H+ [cytosol] + Pi [cytosol] + Sm (D18:1/17:0), Sphingomyelin [extracellular] | several | 3.6.3.44 | ABCC1 | -
SPHMYLN18117_hs_t1: Transport of Sphingomyelin (D18:1/17:0), Vescicular | Sm (D18:1/17:0), Sphingomyelin [extracellular] -> Sm (D18:1/17:0), Sphingomyelin [cytosol] | several | 3.6.3.1 | - | -
SPHMYLN18118_hs_ATPt: Transport of Sphingomyelin (D18:1/18:0), Active | ATP [cytosol] + H2O [cytosol] + Sm (D18:1/18:0), Sphingomyelin [cytosol] -> ADP [cytosol] + H+ [cytosol] + Pi [cytosol] + Sm (D18:1/18:0), Sphingomyelin [extracellular] | several | 3.6.3.44 | ABCC1 | -
SPHMYLN18118_hs_t1: Transport of Sphingomyelin (D18:1/18:0), Vescicular | Sm (D18:1/18:0), Sphingomyelin [extracellular] -> Sm (D18:1/18:0), Sphingomyelin [cytosol] | several | - | - | -
SPHMYLN181181_hs_ATPt: Transport of Sphingomyelin (D18:1/18:1), Active | ATP [cytosol] + H2O [cytosol] + Sm (D18:1/18:1), Sphingomyelin [cytosol] -> ADP [cytosol] + H+ [cytosol] + Pi [cytosol] + Sm (D18:1/18:1), Sphingomyelin [extracellular] | several | 3.6.3.44 | ABCC1 | -
SPHMYLN181181_hs_t1: Transport of Sphingomyelin (D18:1/18:1), Vescicular | Sm (D18:1/18:1), Sphingomyelin [extracellular] -> Sm (D18:1/18:1), Sphingomyelin [cytosol] | several | - | - | -
SPHMYLN18120_hs_ATPt: Transport of Sphingomyelin (D18:1/20:0), Active | ATP [cytosol] + H2O [cytosol] + Sm (D18:1/20:0), Sphingomyelin [cytosol] -> ADP [cytosol] + H+ [cytosol] + Pi [cytosol] + Sm (D18:1/20:0), Sphingomyelin [extracellular] | several | 3.6.3.44 | ABCC1 | -
SPHMYLN18120_hs_t1: Transport of Sphingomyelin (D18:1/20:0), Vescicular | Sm (D18:1/20:0), Sphingomyelin [extracellular] -> Sm (D18:1/20:0), Sphingomyelin [cytosol] | several | - | - | -
SPHMYLN181201_hs_ATPt: Transport of Sphingomyelin (D18:1/20:1), Active | ATP [cytosol] + H2O [cytosol] + Sm (D18:1/20:1), Sphingomyelin [cytosol] -> ADP [cytosol] + H+ [cytosol] + Pi [cytosol] + Sm (D18:1/20:1), Sphingomyelin [extracellular] | several | 3.6.3.44 | ABCC1 | -
SPHMYLN181201_hs_t1: Transport of Sphingomyelin (D18:1/20:1), Vescicular | Sm (D18:1/20:1), Sphingomyelin [extracellular] -> Sm (D18:1/20:1), Sphingomyelin [cytosol] | several | - | - | -
SPHMYLN18121_hs_ATPt: Transport of Sphingomyelin (D18:1/21:0), Active | ATP [cytosol] + H2O [cytosol] + Sm (D18:1/21:0), Sphingomyelin [cytosol] -> ADP [cytosol] + H+ [cytosol] + Pi [cytosol] + Sm (D18:1/21:0), Sphingomyelin [extracellular] | several | 3.6.3.44 | ABCC1 | -
SPHMYLN18121_hs_t1: Transport of Sphingomyelin (D18:1/21:0), Vescicular | Sm (D18:1/21:0), Sphingomyelin [extracellular] -> Sm (D18:1/21:0), Sphingomyelin [cytosol] | several | - | - | -
SPHMYLN18122_hs_ATPt: Transport of Sphingomyelin (D18:1/22:0), Active Transport | ATP [cytosol] + H2O [cytosol] + Sm (D18:1/22:0), Sphingomyelin [cytosol] -> ADP [cytosol] + H+ [cytosol] + Pi [cytosol] + Sm (D18:1/22:0), Sphingomyelin [extracellular] | several | 3.6.3.44 | ABCC1 | -
SPHMYLN18122_hs_t1: Transport of Sphingomyelin (D18:1/22:0), Vescicular Transport | Sm (D18:1/22:0), Sphingomyelin [extracellular] -> Sm (D18:1/22:0), Sphingomyelin [cytosol] | several | - | - | -
SPHMYLN181221_hs_ATPt: Transport of Sphingomyelin (D18:1/22:1), Active | ATP [cytosol] + H2O [cytosol] + Sm (D18:1/22:1), Sphingomyelin [cytosol] -> ADP [cytosol] + H+ [cytosol] + Pi [cytosol] + Sm (D18:1/22:1), Sphingomyelin [extracellular] | several | 3.6.3.44 | ABCC1 | -
SPHMYLN181221_hs_t1: Transport of Sphingomyelin (D18:1/22:1), Vescicular | Sm (D18:1/22:1), Sphingomyelin [extracellular] -> Sm (D18:1/22:1), Sphingomyelin [cytosol] | several | - | - | -
SPHMYLN18123_hs_ATPt: Transport of Sphingomyelin (D18:1/23:0), Active | ATP [cytosol] + H2O [cytosol] + Sm (D18:1/23:0), Sphingomyelin [cytosol] -> ADP [cytosol] + H+ [cytosol] + Pi [cytosol] + Sm (D18:1/23:0), Sphingomyelin [extracellular] | several | 3.6.3.44 | ABCC1 | -
SPHMYLN18123_hs_t1: Transport of Sphingomyelin (D18:1/23:0), Vescicular | Sm (D18:1/23:0), Sphingomyelin [extracellular] -> Sm (D18:1/23:0), Sphingomyelin [cytosol] | several | - | - | -
SPHMYLN1824_hs_ATPt: Transport of Sphingomyelin (D18:0/24:0), Active Transport | ATP [cytosol] + H2O [cytosol] + Sm (D18:0/24:0), Sphingomyelin [cytosol] -> ADP [cytosol] + H+ [cytosol] + Pi [cytosol] + Sm (D18:0/24:0), Sphingomyelin [extracellular] | several | 3.6.3.44 | ABCC1 | -
SPHMYLN1824_hs_t1: Transport of Sphingomyelin (D18:0/24:0), Vescicular Transport | Sm (D18:0/24:0), Sphingomyelin [extracellular] -> Sm (D18:0/24:0), Sphingomyelin [cytosol] | several | - | - | -
SPHMYLN1825_hs_ATPt: Transport of Sphingomyelin (D18:0/25:0), Active Transport | ATP [cytosol] + H2O [cytosol] + Sm (D18:0/25:0), Sphingomyelin [cytosol] -> ADP [cytosol] + H+ [cytosol] + Pi [cytosol] + Sm (D18:0/25:0), Sphingomyelin [extracellular] | several | 3.6.3.44 | ABCC1 | -
SPHMYLN1825_hs_t1: Transport of Sphingomyelin (D18:0/25:0), Vescicular Transport | Sm (D18:0/25:0), Sphingomyelin [extracellular] -> Sm (D18:0/25:0), Sphingomyelin [cytosol] | several | - | - | -
2HYOXPLCte: 2-Hydroxyphenylacetate Proton Symport, Cytosol | 2-hydroxyphenylacetate [cytosol] + H+ [cytosol] -> H+ [extracellular] + 2-hydroxyphenylacetate [extracellular] | several | 3.6.3.44 | SLC16A1 | -
2HYOXPLCte_REV: 2-Hydroxyphenylacetate Proton Symport, Cytosol (reversible) | H+ [extracellular] + 2-hydroxyphenylacetate [extracellular] -> 2-hydroxyphenylacetate [cytosol] + H+ [cytosol] | several | 3.6.3.44 | SLC16A1 | -
TYMte2: Tyraminium Proton Symport, Cytosol | H+ [cytosol] + tyramine [cytosol] -> H+ [extracellular] + tyramine [extracellular] | several | 3.6.3.44 | SLC29A4 | -
TYMte2_REV: Tyraminium Proton Symport, Cytosol (reversible) | H+ [extracellular] + tyramine [extracellular] -> H+ [cytosol] + tyramine [cytosol] | several | 3.6.3.44 | SLC29A4 | -
TYMte: Tyraminium Transport, Cytosol | tyramine [cytosol] -> tyramine [extracellular] | several | 3.6.3.44 | SLC22A3 | -
TYMte_REV: Tyraminium Transport, Cytosol (reversible) | tyramine [extracellular] -> tyramine [cytosol] | several | 3.6.3.44 | SLC22A3 | -
TRYPTAte: Tryptaminium Transport, Cytosol | H+ [cytosol] + tryptamine [cytosol] -> H+ [extracellular] + tryptamine [extracellular] | several | - | SLC29A4 | -
TRYPTAte_REV: Tryptaminium Transport, Cytosol (reversible) | H+ [extracellular] + tryptamine [extracellular] -> H+ [cytosol] + tryptamine [cytosol] | several | - | SLC29A4 | -
CE4890te: Transport by Pmat Transporter into Extracellular Space | H+ [cytosol] + N-methylsalsolinol [cytosol] -> H+ [extracellular] + N-methylsalsolinol [extracellular] | several | 3.6.3.44 | SLC29A4 | -
CE4890te_REV: Transport by Pmat Transporter into Extracellular Space (reversible) | H+ [extracellular] + N-methylsalsolinol [extracellular] -> H+ [cytosol] + N-methylsalsolinol [cytosol] | several | 3.6.3.44 | SLC29A4 | -
CE2705t: Transport by Ent1/Ent2 into Extracellular Space | quinonoid dihydrobiopterin [extracellular] -> quinonoid dihydrobiopterin [cytosol] | several | - | SLC29A1 or SLC29A2 | -
CE2705t_REV: Transport by Ent1/Ent2 into Extracellular Space (reversible) | quinonoid dihydrobiopterin [cytosol] -> quinonoid dihydrobiopterin [extracellular] | several | - | SLC29A1 or SLC29A2 | -
13DAMPPte: Facilitated Diffusion Through Uniport Octs Transporters into Extracellular Space | 1,3-diaminopropane [cytosol] -> 1,3-diaminopropane [extracellular] | several | - | SLC22A3 | -
13DAMPPte_REV: Facilitated Diffusion Through Uniport Octs Transporters into Extracellular Space (reversible) | 1,3-diaminopropane [extracellular] -> 1,3-diaminopropane [cytosol] | several | - | SLC22A3 | -
1A25DHVITD3te: Transport As Vitamin D | calcitriol [extracellular] -> calcitriol [cytosol] | several | - | SCARB1 | -
1A25DHVITD3t2e: Assumed Passive Diffusion into Extracellular Space | calcitriol [cytosol] -> calcitriol [extracellular] | several | - | - | -
SUCSALtm: Transport of Succinic Semialdehyde, Mitochondrial | succinate semialdehyde [mitochondria] -> succinate semialdehyde [cytosol] | several | - | - | -
SUCSALte: Transport of Succinic Semialdehyde, Extracellular Space | succinate semialdehyde [cytosol] -> succinate semialdehyde [extracellular] | several | 3.1.2.2 | - | -
SUCSALte_REV: Transport of Succinic Semialdehyde, Extracellular Space (reversible) | succinate semialdehyde [extracellular] -> succinate semialdehyde [cytosol] | several | 3.1.2.2 | - | -
SUCSALtm_REV: Transport of Succinic Semialdehyde, Mitochondrial (reversible) | succinate semialdehyde [cytosol] -> succinate semialdehyde [mitochondria] | several | - | - | -
COKEte: Transport of Cocaine | cocaine [extracellular] -> cocaine [cytosol] | several | - | - | -
COKEtr: Transport of Cocaine, Endoplasmic Reticulum | cocaine [cytosol] -> cocaine [endoplasmic reticulum] | several | - | - | -
COKEtr_REV: Transport of Cocaine, Endoplasmic Reticulum (reversible) | cocaine [endoplasmic reticulum] -> cocaine [cytosol] | several | - | - | -
COKEte_REV: Transport of Cocaine (reversible) | cocaine [cytosol] -> cocaine [extracellular] | several | - | - | -
GD1Btl: Transport of Gd1B | GD1b [cytosol] -> GD1b [lysosome] | several | - | - | -
GD1Btl_REV: Transport of Gd1B  (reversible) | GD1b [lysosome] -> GD1b [cytosol] | several | - | - | -
HMR_4969 | nicotinamide [cytosol] -> nicotinamide [extracellular] | several | - | - | -
HMR_4969_REV: (reversible) | nicotinamide [extracellular] -> nicotinamide [cytosol] | several | - | - | -
arm_HMR_0025: (arm) | activation-ppara -> pmet_HMR_0025 | nucleus | - | ME1 or TRIB3 or HMGCS1 or G0S2 or SLC27A1 or TNFRSF21 or TIAM2 or PLIN2 or NPAS2 or TXNRD1 | -
HMR_0025No1: (No1) | 2.0455e-06 prot_P48163 [extracellular] + pmet_HMR_0025 [nucleus] -> activation-ppara [cytosol] | several | - | ME1 | -
arm_HMR_0030: (arm) | activation-ppara -> pmet_HMR_0030 | cytosol | - | PDK4 or FAS or SREBF1 or SCD or PLTP or CBX1 or CPT1A or EHHADH or ACADM or SLC27A1 or HMGCS2 or PLIN2 or FADS1 or ACSL1 or CPT2 or ACOX1 or FABP1 or PEX11A or SLC27A4 or GPD1 or FASN or PNPLA2 or DGAT1 or PDIA2 or ACACA | -
HMR_0030No1: (No1) | pmet_HMR_0030 [cytosol] + 8.8183e-05 prot_Q16654 [extracellular] -> activation-ppara [nucleus] | several | - | PDK4 | -
HMR_0030No2: (No2) | pmet_HMR_0030 [cytosol] + 6.6138e-11 prot_P25445 [extracellular] -> activation-ppara [nucleus] | several | - | FAS | -
HMR_0030No3: (No3) | pmet_HMR_0030 [cytosol] + 6.6138e-11 prot_P36956 [extracellular] -> activation-ppara [nucleus] | several | - | SREBF1 | -
HMR_0030No4: (No4) | 0.00079365 prot_O00767 [extracellular] + pmet_HMR_0030 [cytosol] -> activation-ppara [nucleus] | several | - | SCD | -
HMR_0030No5: (No5) | pmet_HMR_0030 [cytosol] + 6.6138e-11 prot_P55058 [extracellular] -> activation-ppara [nucleus] | several | - | PLTP | -
HMR_0030No6: (No6) | pmet_HMR_0030 [cytosol] + 6.6138e-11 prot_P83916 [extracellular] -> activation-ppara [nucleus] | several | - | CBX1 | -
HMR_0030No7: (No7) | 0.0057438 prot_P50416 [extracellular] + pmet_HMR_0030 [cytosol] -> activation-ppara [nucleus] | several | - | CPT1A | -
HMR_0030No8: (No8) | 1.5288e-07 prot_Q08426 [extracellular] + pmet_HMR_0030 [cytosol] -> activation-ppara [nucleus] | several | - | EHHADH | -
HMR_0030No9: (No9) | 1.4468e-05 prot_P11310 [extracellular] + pmet_HMR_0030 [cytosol] -> activation-ppara [nucleus] | several | - | ACADM | -
HMR_0030No10: (No10) | 4.6296e-05 prot_Q6PCB7 [extracellular] + pmet_HMR_0030 [cytosol] -> activation-ppara [nucleus] | several | - | SLC27A1 | -
HMR_0030No11: (No11) | 0.00018275 prot_P54868 [extracellular] + pmet_HMR_0030 [cytosol] -> activation-ppara [nucleus] | several | - | HMGCS2 | -
HMR_0030No12: (No12) | 6.6138e-11 prot_Q99541 [extracellular] + pmet_HMR_0030 [cytosol] -> activation-ppara [nucleus] | several | - | PLIN2 | -
HMR_0030No13: (No13) | 0.00079365 prot_O60427 [extracellular] + pmet_HMR_0030 [cytosol] -> activation-ppara [nucleus] | several | - | FADS1 | -
HMR_0030No14: (No14) | 0.00023148 prot_P33121 [extracellular] + pmet_HMR_0030 [cytosol] -> activation-ppara [nucleus] | several | - | ACSL1 | -
HMR_0030No15: (No15) | 0.0057438 prot_P23786 [extracellular] + pmet_HMR_0030 [cytosol] -> activation-ppara [nucleus] | several | - | CPT2 | -
HMR_0030No16: (No16) | 12.8601 prot_Q15067 [extracellular] + pmet_HMR_0030 [cytosol] -> activation-ppara [nucleus] | several | - | ACOX1 | -
HMR_0030No17: (No17) | pmet_HMR_0030 [cytosol] + 6.6138e-11 prot_P07148 [extracellular] -> activation-ppara [nucleus] | several | - | FABP1 | -
HMR_0030No18: (No18) | pmet_HMR_0030 [cytosol] + 6.6138e-11 prot_O75192 [extracellular] -> activation-ppara [nucleus] | several | - | PEX11A | -
HMR_0030No19: (No19) | 4.6296e-05 prot_Q6P1M0 [extracellular] + pmet_HMR_0030 [cytosol] -> activation-ppara [nucleus] | several | - | SLC27A4 | -
HMR_0030No20: (No20) | 1.1574e-06 prot_P21695 [extracellular] + pmet_HMR_0030 [cytosol] -> activation-ppara [nucleus] | several | - | GPD1 | -
HMR_0030No21: (No21) | 6.6138e-11 prot_P49327 [extracellular] + pmet_HMR_0030 [cytosol] -> activation-ppara [nucleus] | several | - | FASN | -
HMR_0030No22: (No22) | 3.1095e-08 prot_Q96AD5 [extracellular] + pmet_HMR_0030 [cytosol] -> activation-ppara [nucleus] | several | - | PNPLA2 | -
HMR_0030No23: (No23) | 0.031746 prot_O75907 [extracellular] + pmet_HMR_0030 [cytosol] -> activation-ppara [nucleus] | several | - | DGAT1 | -
HMR_0030No24: (No24) | pmet_HMR_0030 [cytosol] + 0.01634 prot_Q13087 [extracellular] -> activation-ppara [nucleus] | several | - | PDIA2 | -
HMR_0025No2: (No2) | pmet_HMR_0025 [nucleus] + 2.0455e-06 prot_Q96RU7 [extracellular] -> activation-ppara [cytosol] | several | - | TRIB3 | -
HMR_0025No3: (No3) | 0.00018275 prot_Q01581 [extracellular] + pmet_HMR_0025 [nucleus] -> activation-ppara [cytosol] | several | - | HMGCS1 | -
HMR_0025No4: (No4) | pmet_HMR_0025 [nucleus] + 2.0455e-06 prot_P27469 [extracellular] -> activation-ppara [cytosol] | several | - | G0S2 | -
HMR_0025No5: (No5) | 4.6296e-05 prot_Q6PCB7 [extracellular] + pmet_HMR_0025 [nucleus] -> activation-ppara [cytosol] | several | - | SLC27A1 | -